A KEGG organism pathway
Organism: Luteimonas yindakuii (Prokaryotes > Bacteria > other Gammaproteobacteria > Luteimonas) (part 2 of 2)
Derived from the reference map by orthology, which does not show that the pathway is active here.

Further reactions
- L-Tyrosine <=> 3-(4-Hydroxyphenyl)pyruvate. L-Tyrosine + 2-Oxoglutarate <=> 3-(4-Hydroxyphenyl)pyruvate + L-Glutamate (R00734, EC 2.6.1.57, 2.6.1.9). Catalysed by histidinol-phosphate aminotransferase: E5843_08525; aromatic-amino-acid transaminase: E5843_00525.
- Dimethylallyl diphosphate <=> tRNA containing 6-isopentenyladenosine. Dimethylallyl diphosphate + tRNA adenine <=> Diphosphate + tRNA containing 6-isopentenyladenosine (R01122, EC 2.5.1.75). Catalysed by tRNA dimethylallyltransferase: miaA (E5843_05280).
- Dimethylallyl diphosphate <=> 1-Hydroxy-2-methyl-2-butenyl 4-diphosphate. Dimethylallyl diphosphate + 2 Oxidized ferredoxin + H2O <=> 1-Hydroxy-2-methyl-2-butenyl 4-diphosphate + 2 Reduced ferredoxin + 2 H+ (R08210, EC 1.17.7.4). Catalysed by 4-hydroxy-3-methylbut-2-en-1-yl diphosphate reductase: ispH.
- Menaquinone <=> Menaquinol. Menaquinone + H+ + NADH <=> Menaquinol + NAD+ (R02964, EC 1.6.5.2). Catalysed by NAD(P)H dehydrogenase (quinone): wrbA (E5843_11615).
- Isochorismate <=> (2S,3S)-2,3-Dihydro-2,3-dihydroxybenzoate. Isochorismate + H2O <=> (2S,3S)-2,3-Dihydro-2,3-dihydroxybenzoate + Pyruvate (R03037, EC 3.3.2.1). Catalysed by bifunctional isochorismate lyase / aryl carrier protein: E5843_04950.
- (2S,3S)-2,3-Dihydro-2,3-dihydroxybenzoate <=> 2,3-Dihydroxybenzoate. (2S,3S)-2,3-Dihydro-2,3-dihydroxybenzoate + NAD+ <=> 2,3-Dihydroxybenzoate + NADH + H+ (R01505, EC 1.3.1.28). Catalysed by 2,3-dihydro-2,3-dihydroxybenzoate dehydrogenase: E5843_04965.
- 2,3-Dihydroxybenzoate <=> Enterochelin. 6 ATP + 3 2,3-Dihydroxybenzoate + 3 L-Serine <=> Enterochelin + 6 AMP + 6 Diphosphate (R07644, EC 6.3.2.14). Catalysed by bifunctional isochorismate lyase / aryl carrier protein: E5843_04950; 2,3-dihydroxybenzoate---[aryl-carrier protein] ligase: E5843_04945; L-serine---[L-seryl-carrier protein] ligase: E5843_04960.
- Phylloquinol <=> Phylloquinone. Phylloquinone + NADH + H+ <=> Phylloquinol + NAD+ (R03816, EC 1.6.5.2). Catalysed by NAD(P)H dehydrogenase (quinone): wrbA.
- L-Valine <=> 3-Methyl-2-oxobutanoic acid. L-Valine + Pyruvate <=> 3-Methyl-2-oxobutanoic acid + L-Alanine (R01215, EC 2.6.1.66). Catalysed by alanine-synthesizing transaminase: E5843_13545.
- L-Valine <=> 3-Methyl-2-oxobutanoic acid. L-Valine + H2O + NAD+ <=> 3-Methyl-2-oxobutanoic acid + Ammonia + NADH + H+ (R01434, EC 1.4.1.9). Catalysed by leucine dehydrogenase: E5843_06645.
- L-Isoleucine <=> (S)-3-Methyl-2-oxopentanoic acid. L-Isoleucine + NAD+ + H2O <=> (S)-3-Methyl-2-oxopentanoic acid + Ammonia + NADH + H+ (R02196, EC 1.4.1.9). Catalysed by leucine dehydrogenase: E5843_06645.
- 2-Oxoglutarate <=> Succinyl-CoA. 2-Oxoglutarate + CoA + NAD+ <=> Succinyl-CoA + CO2 + NADH + H+ (R08549, EC 1.2.1.105). Catalysed by 2-oxoglutarate dehydrogenase E1 component: E5843_08415; dihydrolipoyl dehydrogenase: lpdA; 2-oxoglutarate dehydrogenase E2 component (dihydrolipoamide succinyltransferase): sucB (E5843_08420).
- L-Glutamate <=> N-Acetyl-L-glutamate. Acetyl-CoA + L-Glutamate <=> CoA + N-Acetyl-L-glutamate (R00259, EC 2.3.1.1). Catalysed by bifunctional N-acetylglutamate synthase/kinase: E5843_08610.
- N-Acetyl-L-glutamate <=> N-Acetyl-L-glutamate 5-phosphate. ATP + N-Acetyl-L-glutamate <=> ADP + N-Acetyl-L-glutamate 5-phosphate (R02649, EC 2.7.2.8). Catalysed by bifunctional N-acetylglutamate synthase/kinase: E5843_08610.
- Uroporphyrinogen I <=> Coproporphyrinogen I. Uroporphyrinogen I <=> Coproporphyrinogen I + 4 CO2 (R04972, EC 4.1.1.37). Catalysed by uroporphyrinogen decarboxylase: E5843_04440.
- Heme <=> Heme O. Heme + H2O + trans,trans-Farnesyl diphosphate <=> Heme O + Diphosphate (R07411, EC 2.5.1.141). Catalysed by heme o synthase: E5843_01450.
- Heme O <=> Heme A. Heme O + H2O + 2 Acceptor <=> Heme A + 2 Reduced acceptor (R07412, EC 1.17.99.9). Catalysed by heme a synthase: E5843_01445.
- 3-Phospho-D-glycerate <=> 3-Phospho-D-glyceroyl phosphate. ATP + 3-Phospho-D-glycerate <=> ADP + 3-Phospho-D-glyceroyl phosphate (R01512, EC 2.7.2.3). Catalysed by phosphoglycerate kinase: E5843_04175.
- 3-Phospho-D-glycerate <=> 3-Phosphonooxypyruvate. 3-Phospho-D-glycerate + NAD+ <=> 3-Phosphonooxypyruvate + NADH + H+ (R01513, EC 1.1.1.95). Catalysed by D-3-phosphoglycerate dehydrogenase / 2-oxoglutarate reductase: serA (E5843_13890).
- L-Serine <=> Pyruvate. L-Serine <=> Pyruvate + Ammonia (R00220, EC 4.3.1.17, 4.3.1.19). Catalysed by L-serine dehydratase: E5843_04380; threonine dehydratase: E5843_00075.
- O-Phospho-L-serine <=> 3-Phosphonooxypyruvate. O-Phospho-L-serine + 2-Oxoglutarate <=> 3-Phosphonooxypyruvate + L-Glutamate (R04173, EC 2.6.1.52). Catalysed by phosphoserine aminotransferase: serC (E5843_07275).
- L-Serine <=> L-Cysteine. L-Serine + Hydrogen sulfide <=> L-Cysteine + H2O (R00891, EC 4.2.1.22). Catalysed by cystathionine beta-synthase: E5843_03445.
- L-Serine <=> L-Cystathionine. L-Serine + L-Homocysteine <=> L-Cystathionine + H2O (R01290, EC 4.2.1.22). Catalysed by cystathionine beta-synthase: E5843_03445.
- L-Cystathionine <=> L-Cysteine. L-Cystathionine + H2O <=> L-Cysteine + Ammonia + 2-Oxobutanoate (R01001, EC 4.4.1.1). Catalysed by cystathionine gamma-lyase: E5843_03520.
- L-Cystathionine <=> L-Homocysteine. L-Cystathionine + H2O <=> L-Homocysteine + Ammonia + Pyruvate (R01286, EC 4.4.1.13). Catalysed by cysteine-S-conjugate beta-lyase: E5843_12620.
- L-Homocysteine <=> L-Methionine. 5-Methyltetrahydrofolate + L-Homocysteine <=> Tetrahydrofolate + L-Methionine (R00946, EC 2.1.1.13). Catalysed by 5-methyltetrahydrofolate--homocysteine methyltransferase: metH (E5843_08320), E5843_14510.
- 2-Oxo-5-methylthiopentanoic acid <=> Homomethionine. 2-Oxo-5-methylthiopentanoic acid + L-Amino acid <=> Homomethionine + 2-Oxo acid (R08622, EC 2.6.1.-). Catalysed by branched-chain amino acid aminotransferase: E5843_03645.
- 2-Phospho-D-glycerate <=> Phosphoenolpyruvate. 2-Phospho-D-glycerate <=> Phosphoenolpyruvate + H2O (R00658, EC 4.2.1.11). Catalysed by enolase 1/2/3: E5843_05195.
- 2-Phospho-D-glycerate <=> 3-Phospho-D-glycerate (R01518, EC 5.4.2.12). Catalysed by 2,3-bisphosphoglycerate-independent phosphoglycerate mutase: E5843_01365.
- Ammonia <=> L-Glutamine. L-Glutamine + H2O <=> L-Glutamate + Ammonia (R00256, EC 3.5.1.2, 6.3.5.5). Catalysed by glutaminase: E5843_06845; carbamoyl-phosphate synthase large subunit: carB; carbamoyl-phosphate synthase small subunit: carA.
- L-Proline <=> (S)-1-Pyrroline-5-carboxylate. L-Proline + NAD+ <=> (S)-1-Pyrroline-5-carboxylate + NADH + H+ (R01248, EC 1.5.1.2). Catalysed by pyrroline-5-carboxylate reductase: E5843_04480.
- L-Proline <=> (S)-1-Pyrroline-5-carboxylate. L-Proline + NADP+ <=> (S)-1-Pyrroline-5-carboxylate + NADPH + H+ (R01251, EC 1.5.1.2). Catalysed by pyrroline-5-carboxylate reductase: E5843_04480.
- L-Proline <=> (S)-1-Pyrroline-5-carboxylate. L-Proline + Quinone <=> (S)-1-Pyrroline-5-carboxylate + Hydroquinone (R01253, EC 1.5.5.2). Catalysed by RHH-type transcriptional regulator, proline utilization regulon repressor / proline dehydrogenase / delta 1-pyrroline-5-carboxylate dehydrogenase: putA (E5843_01405).
- CDP-diacylglycerol <=> Phosphatidylserine. CDP-diacylglycerol + L-Serine <=> CMP + Phosphatidylserine (R01800, EC 2.7.8.8). Catalysed by CDP-diacylglycerol---serine O-phosphatidyltransferase: pssA (E5843_02425), pssA (E5843_09220).
- Phosphatidylserine <=> Phosphatidylethanolamine. Phosphatidylserine <=> Phosphatidylethanolamine + CO2 (R02055, EC 4.1.1.65). Catalysed by phosphatidylserine decarboxylase: psd (E5843_09450).
- Phosphatidate <=> CDP-diacylglycerol. CTP + Phosphatidate <=> Diphosphate + CDP-diacylglycerol (R01799, EC 2.7.7.41). Catalysed by phosphatidate cytidylyltransferase: E5843_02145, E5843_06180.
- Phosphatidate <=> 1-Acyl-sn-glycerol 3-phosphate. Phosphatidate + CoA <=> 1-Acyl-sn-glycerol 3-phosphate + Acyl-CoA (R02241, EC 2.3.1.51). Catalysed by 1-acyl-sn-glycerol-3-phosphate acyltransferase: E5843_13835.
- 1,2-Diacyl-sn-glycerol <=> Phosphatidate. ATP + 1,2-Diacyl-sn-glycerol <=> ADP + Phosphatidate (R02240, EC 2.7.1.107). Catalysed by diacylglycerol kinase (ATP): E5843_11870.
- Phosphatidylcholine <=> (9Z,12Z,15Z)-Octadecatrienoic acid. Phosphatidylcholine + H2O <=> 1-Acyl-sn-glycero-3-phosphocholine + (9Z,12Z,15Z)-Octadecatrienoic acid (R07859, EC 3.1.1.4). Catalysed by phospholipase A1/A2: E5843_10260.
- Phosphatidylcholine <=> (9Z,12Z,15Z)-Octadecatrienoic acid. Phosphatidylcholine + H2O <=> 2-Acyl-sn-glycero-3-phosphocholine + (9Z,12Z,15Z)-Octadecatrienoic acid (R07860, EC 3.1.1.32). Catalysed by phospholipase A1/A2: E5843_10260.
- ADP <=> ATP. ATP + NDP <=> ADP + Nucleoside triphosphate (R00331, EC 2.7.4.6). Catalysed by nucleoside-diphosphate kinase: E5843_07440.
- N-Acetyl-L-glutamate 5-semialdehyde <=> N-Acetyl-L-glutamate 5-phosphate. N-Acetyl-L-glutamate 5-semialdehyde + Orthophosphate + NADP+ <=> N-Acetyl-L-glutamate 5-phosphate + NADPH + H+ (R03443, EC 1.2.1.38). Catalysed by N-acetyl-gamma-glutamyl-phosphate reductase: E5843_08605.
- S-Adenosylmethioninamine + Putrescine <=> Spermidine. S-Adenosylmethioninamine + Putrescine <=> 5'-Methylthioadenosine + Spermidine (R01920, EC 2.5.1.16). Catalysed by spermidine synthase: speE (E5843_01265), E5843_08460.
- sn-Glycerol 3-phosphate <=> Glycerone phosphate. sn-Glycerol 3-phosphate + NAD+ <=> Glycerone phosphate + NADH + H+ (R00842, EC 1.1.1.94). Catalysed by glycerol-3-phosphate dehydrogenase (NAD(P)+): E5843_01080.
- sn-Glycerol 3-phosphate <=> Glycerone phosphate. sn-Glycerol 3-phosphate + NADP+ <=> Glycerone phosphate + NADPH + H+ (R00844, EC 1.1.1.94). Catalysed by glycerol-3-phosphate dehydrogenase (NAD(P)+): E5843_01080.
- sn-Glycerol 3-phosphate <=> 1-Acyl-sn-glycerol 3-phosphate. sn-Glycerol 3-phosphate + Acyl-CoA <=> 1-Acyl-sn-glycerol 3-phosphate + CoA (R00851, EC 2.3.1.15). Catalysed by glycerol-3-phosphate O-acyltransferase: plsB (E5843_14160).
- D-Ribulose 5-phosphate <=> D-Xylulose 5-phosphate (R01529, EC 5.1.3.1). Catalysed by ribulose-phosphate 3-epimerase: E5843_03325.
- 2-Polyprenyl-6-methoxyphenol <=> 2-Polyprenyl-6-methoxy-1,4-benzoquinone. 2-Polyprenyl-6-methoxyphenol + Oxygen <=> 2-Polyprenyl-6-methoxy-1,4-benzoquinone + H2O (R08773, EC 1.14.13.-). Catalysed by 2-octaprenyl-6-methoxyphenol hydroxylase: ubiH.
- 2-Polyprenyl-6-methoxy-1,4-benzoquinone <=> 2-Polyprenyl-3-methyl-6-methoxy-1,4-benzoquinone. 2-Polyprenyl-6-methoxy-1,4-benzoquinone + S-Adenosyl-L-methionine <=> 2-Polyprenyl-3-methyl-6-methoxy-1,4-benzoquinone + S-Adenosyl-L-homocysteine (R08774). Catalysed by demethylmenaquinone methyltransferase / 2-methoxy-6-polyprenyl-1,4-benzoquinol methylase: ubiE.
- 2-Polyprenyl-3-methyl-6-methoxy-1,4-benzoquinone <=> 2-Polyprenyl-3-methyl-5-hydroxy-6-methoxy-1,4-benzoquinone. 2-Polyprenyl-3-methyl-6-methoxy-1,4-benzoquinone + Reduced acceptor + Oxygen <=> 2-Polyprenyl-3-methyl-5-hydroxy-6-methoxy-1,4-benzoquinone + Acceptor + H2O (R08775, EC 1.14.13.-). Catalysed by 3-demethoxyubiquinol 3-hydroxylase: E5843_11790; 3-demethoxyubiquinol 3-hydroxylase: coq7.
- D-Fructose 6-phosphate <=> D-Fructose 1,6-bisphosphate. ATP + D-Fructose 6-phosphate <=> ADP + D-Fructose 1,6-bisphosphate (R00756, EC 2.7.1.11). Catalysed by ATP-dependent phosphofructokinase / diphosphate-dependent phosphofructokinase: E5843_03805.
- D-Fructose 1,6-bisphosphate <=> Glycerone phosphate + D-Glyceraldehyde 3-phosphate (R01068, EC 4.1.2.13). Catalysed by fructose-bisphosphate aldolase, class I: E5843_00190, E5843_04185.
- D-Glyceraldehyde 3-phosphate <=> Glycerone phosphate (R01015, EC 5.3.1.1). Catalysed by triosephosphate isomerase (TIM): E5843_09380.
- D-Glyceraldehyde 3-phosphate <=> 3-Phospho-D-glyceroyl phosphate. D-Glyceraldehyde 3-phosphate + Orthophosphate + NAD+ <=> 3-Phospho-D-glyceroyl phosphate + NADH + H+ (R01061, EC 1.2.1.12). Catalysed by glyceraldehyde 3-phosphate dehydrogenase (phosphorylating): gap (E5843_04160).
- D-Glyceraldehyde 3-phosphate + D-Fructose 6-phosphate <=> D-Erythrose 4-phosphate + D-Xylulose 5-phosphate. D-Fructose 6-phosphate + D-Glyceraldehyde 3-phosphate <=> D-Erythrose 4-phosphate + D-Xylulose 5-phosphate (R01067, EC 2.2.1.1). Catalysed by transketolase: tkt (E5843_04110).
- D-Glyceraldehyde 3-phosphate + Sedoheptulose 7-phosphate <=> D-Xylulose 5-phosphate + D-Ribose 5-phosphate. Sedoheptulose 7-phosphate + D-Glyceraldehyde 3-phosphate <=> D-Ribose 5-phosphate + D-Xylulose 5-phosphate (R01641, EC 2.2.1.1). Catalysed by transketolase: tkt.
- D-Ribose 5-phosphate <=> 5-Phospho-alpha-D-ribose 1-diphosphate. ATP + D-Ribose 5-phosphate <=> AMP + 5-Phospho-alpha-D-ribose 1-diphosphate (R01049, EC 2.7.6.1). Catalysed by ribose-phosphate pyrophosphokinase: E5843_11530.
- D-Ribose 5-phosphate <=> D-Ribulose 5-phosphate (R01056, EC 5.3.1.6). Catalysed by ribose 5-phosphate isomerase A: rpiA (E5843_03915).
- D-Glyceraldehyde 3-phosphate + Sedoheptulose 7-phosphate <=> D-Erythrose 4-phosphate + D-Fructose 6-phosphate. Sedoheptulose 7-phosphate + D-Glyceraldehyde 3-phosphate <=> D-Erythrose 4-phosphate + D-Fructose 6-phosphate (R08575, EC 2.2.1.2). Catalysed by transaldolase: E5843_13560.
- D-Fructose 6-phosphate <=> D-Fructose 1,6-bisphosphate. D-Fructose 1,6-bisphosphate + H2O <=> D-Fructose 6-phosphate + Orthophosphate (R00762, EC 3.1.3.11). Catalysed by fructose-1,6-bisphosphatase I: E5843_00505.
- D-Fructose 6-phosphate <=> D-Fructose 1,6-bisphosphate. Diphosphate + D-Fructose 6-phosphate <=> Orthophosphate + D-Fructose 1,6-bisphosphate (R00764, EC 2.7.1.90). Catalysed by ATP-dependent phosphofructokinase / diphosphate-dependent phosphofructokinase: E5843_03805.
- 2-Oxoadipate <=> Glutaryl-CoA. 2-Oxoadipate + CoA + NAD+ <=> Glutaryl-CoA + CO2 + NADH + H+ (R01933, EC 1.2.1.-). Catalysed by dihydrolipoyl dehydrogenase: lpdA; 2-oxoglutarate dehydrogenase E2 component (dihydrolipoamide succinyltransferase): sucB.
- Glutaryl-CoA <=> Crotonoyl-CoA. Glutaryl-CoA + Electron-transferring flavoprotein <=> Crotonoyl-CoA + Reduced electron-transferring flavoprotein + CO2 (R02488, EC 1.3.8.6). Catalysed by glutaryl-CoA dehydrogenase: E5843_10215.
- Indole <=> L-Tryptophan. L-Serine + Indole <=> L-Tryptophan + H2O (R00674, EC 4.2.1.20). Catalysed by tryptophan synthase alpha chain: E5843_09400; tryptophan synthase beta chain: trpB.
- S-Adenosyl-L-methionine <=> S-Adenosylmethioninamine. S-Adenosyl-L-methionine + H+ <=> S-Adenosylmethioninamine + CO2 (R00178, EC 4.1.1.50). Catalysed by S-adenosylmethionine decarboxylase: speD (E5843_03380).
- L-Arginine <=> Urea + L-Ornithine. L-Arginine + H2O <=> L-Ornithine + Urea (R00551, EC 3.5.3.1). Catalysed by arginase: rocF (E5843_03170).
- L-Arginine <=> Agmatine. L-Arginine <=> Agmatine + CO2 (R00566, EC 4.1.1.19). Catalysed by arginine decarboxylase: speA (E5843_01270).
- Isocitrate <=> 2-Oxoglutarate. Isocitrate + NAD+ <=> 2-Oxoglutarate + CO2 + NADH + H+ (R00709, EC 1.1.1.41). Catalysed by isocitrate dehydrogenase (NAD+): E5843_10665.
- Isocitrate <=> Oxalosuccinate. Isocitrate + NADP+ <=> Oxalosuccinate + NADPH + H+ (R01899, EC 1.1.1.42). Catalysed by isocitrate dehydrogenase: E5843_00250.
- Oxalosuccinate <=> 2-Oxoglutarate. Oxalosuccinate <=> 2-Oxoglutarate + CO2 (R00268, EC 1.1.1.42). Catalysed by isocitrate dehydrogenase: E5843_00250.
- (S)-Malate <=> Fumarate. (S)-Malate <=> Fumarate + H2O (R01082, EC 4.2.1.2). Catalysed by fumarate hydratase, class I: E5843_08885; fumarate hydratase, class II: E5843_08385.
- D-Glucose 1-phosphate <=> alpha-D-Glucose 6-phosphate (R00959, EC 5.4.2.2). Catalysed by phosphomannomutase / phosphoglucomutase: E5843_01305.
- alpha-D-Glucose 6-phosphate <=> beta-D-Glucose 6-phosphate (R02739, EC 5.1.3.15, 5.3.1.9). Catalysed by glucose-6-phosphate 1-epimerase: E5843_00865; glucose-6-phosphate isomerase: E5843_09590.
- beta-D-Glucose 6-phosphate <=> D-Glucono-1,5-lactone 6-phosphate. beta-D-Glucose 6-phosphate + NADP+ <=> D-Glucono-1,5-lactone 6-phosphate + NADPH + H+ (R02736, EC 1.1.1.363, 1.1.1.49). Catalysed by glucose-6-phosphate 1-dehydrogenase: zwf (E5843_08895).
- D-Glucono-1,5-lactone 6-phosphate <=> 6-Phospho-D-gluconate. D-Glucono-1,5-lactone 6-phosphate + H2O <=> 6-Phospho-D-gluconate (R02035, EC 3.1.1.31). Catalysed by 6-phosphogluconolactonase: pgl (E5843_08905).
- 6-Phospho-D-gluconate <=> D-Ribulose 5-phosphate. 6-Phospho-D-gluconate + NADP+ <=> D-Ribulose 5-phosphate + CO2 + NADPH + H+ (R01528, EC 1.1.1.44). Catalysed by 6-phosphogluconate dehydrogenase: gnd (E5843_00015).
- 6-Phospho-D-gluconate <=> D-Ribulose 5-phosphate. 6-Phospho-D-gluconate + NAD+ <=> D-Ribulose 5-phosphate + CO2 + NADH + H+ (R10221, EC 1.1.1.343). Catalysed by 6-phosphogluconate dehydrogenase: gnd.
- beta-D-Glucose 6-phosphate <=> D-Glucono-1,5-lactone 6-phosphate. beta-D-Glucose 6-phosphate + NAD+ <=> D-Glucono-1,5-lactone 6-phosphate + NADH + H+ (R10907, EC 1.1.1.363). Catalysed by glucose-6-phosphate 1-dehydrogenase: zwf.
- alpha-D-Glucose 6-phosphate <=> beta-D-Fructose 6-phosphate (R02740, EC 5.3.1.9). Catalysed by glucose-6-phosphate isomerase: E5843_09590.
- alpha-D-Glucose 6-phosphate <=> D-Fructose 6-phosphate (R13199, EC 5.3.1.9). Catalysed by glucose-6-phosphate isomerase: E5843_09590.
- D-Glucose 1-phosphate <=> D-Glucose 6-phosphate (R08639, EC 5.4.2.2). Catalysed by phosphomannomutase / phosphoglucomutase: E5843_01305.
- D-Glucose 6-phosphate <=> D-Glucose. ATP + D-Glucose <=> ADP + D-Glucose 6-phosphate (R00299, EC 2.7.1.2). Catalysed by glucokinase: glk (E5843_08900).
- D-Glucose 6-phosphate <=> D-Fructose 6-phosphate (R00771, EC 5.3.1.9). Catalysed by glucose-6-phosphate isomerase: E5843_09590.
- 1D-myo-Inositol 3-phosphate <=> myo-Inositol. 1D-myo-Inositol 3-phosphate + H2O <=> myo-Inositol + Orthophosphate (R01187, EC 3.1.3.25). Catalysed by myo-inositol-1(or 4)-monophosphatase: E5843_09700.
- L-Homoserine <=> O-Succinyl-L-homoserine. Succinyl-CoA + L-Homoserine <=> CoA + O-Succinyl-L-homoserine (R01777, EC 2.3.1.46). Catalysed by homoserine O-acetyltransferase/O-succinyltransferase: E5843_06380.
- O-Succinyl-L-homoserine <=> Succinate + L-Cystathionine. O-Succinyl-L-homoserine + L-Cysteine <=> L-Cystathionine + Succinate (R03260, EC 2.5.1.48). Catalysed by cystathionine gamma-synthase: E5843_03850.
- Succinate <=> Succinyl-CoA. ATP + Succinate + CoA <=> ADP + Orthophosphate + Succinyl-CoA (R00405, EC 6.2.1.5). Catalysed by succinyl-CoA synthetase alpha subunit: sucD (E5843_12420); succinyl-CoA synthetase beta subunit: sucC (E5843_12425).
- Succinate <=> Fumarate. Quinone + Succinate <=> Hydroquinone + Fumarate (R02164, EC 1.3.5.1). Catalysed by succinate dehydrogenase flavoprotein subunit: E5843_10175; succinate dehydrogenase iron-sulfur subunit: E5843_10170; succinate dehydrogenase cytochrome b subunit: sdhC (E5843_10185); succinate dehydrogenase membrane anchor subunit: sdhD (E5843_10180).
- Succinate <=> Succinyl-CoA. Succinyl-CoA + Acetate <=> Acetyl-CoA + Succinate (R10343, EC 2.8.3.18). Catalysed by succinyl-CoA:acetate CoA-transferase: E5843_00175.
- L-Threonine <=> 2-Oxobutanoate. L-Threonine <=> 2-Oxobutanoate + Ammonia (R00996, EC 4.3.1.19). Catalysed by threonine dehydratase: E5843_00075.
- beta-Citronellol <=> (R)-(+)-Citronellal. beta-Citronellol + NAD+ <=> (R)-(+)-Citronellal + NADH + H+ (R10125, EC 1.1.1.-). Catalysed by citronellol/citronellal dehydrogenase: E5843_03845.
- Penicillin <=> 6-Aminopenicillanate. Penicillin + H2O <=> Carboxylate + 6-Aminopenicillanate (R02170, EC 3.5.1.11). Catalysed by penicillin G amidase: E5843_06260.
- Fe-coproporphyrin III <=> Coproporphyrin III. Fe-coproporphyrin III + 2 H+ <=> Coproporphyrin III + Fe2+ (R11329, EC 4.99.1.9). Catalysed by protoporphyrin/coproporphyrin ferrochelatase: E5843_14200.
- Aminofructose 6-phosphate <=> Iminoerythrose 4-phosphate. Aminofructose 6-phosphate + D-Ribose 5-phosphate <=> Iminoerythrose 4-phosphate + Sedoheptulose 7-phosphate (R06590, EC 2.2.1.1). Catalysed by transketolase: tkt.
- AMP <=> ADP. ATP + AMP <=> 2 ADP (R00127, EC 2.7.4.3). Catalysed by adenylate kinase: E5843_03810.
- IMP <=> 1-(5'-Phosphoribosyl)-5-formamido-4-imidazolecarboxamide. IMP + H2O <=> 1-(5'-Phosphoribosyl)-5-formamido-4-imidazolecarboxamide (R01127, EC 3.5.4.10). Catalysed by phosphoribosylaminoimidazolecarboxamide formyltransferase / IMP cyclohydrolase: purH (E5843_02600).
- IMP <=> Xanthosine 5'-phosphate. IMP + NAD+ + H2O <=> Xanthosine 5'-phosphate + NADH + H+ (R01130, EC 1.1.1.205). Catalysed by IMP dehydrogenase: guaB (E5843_07495).
- Xanthosine 5'-phosphate <=> Xanthine. Xanthosine 5'-phosphate + Diphosphate <=> Xanthine + 5-Phospho-alpha-D-ribose 1-diphosphate (R02142, EC 2.4.2.8). Catalysed by hypoxanthine phosphoribosyltransferase: E5843_10280.
- Xanthosine 5'-phosphate <=> Xanthosine. Xanthosine 5'-phosphate + H2O <=> Xanthosine + Orthophosphate (R02719, EC 3.1.3.5). Catalysed by 5'-nucleotidase: E5843_08295; 5'/3'-nucleotidase: surE (E5843_05230).
- L-Asparagine <=> L-Aspartate. L-Asparagine + H2O <=> L-Aspartate + Ammonia (R00485, EC 3.5.1.1). Catalysed by L-asparaginase: E5843_11630; L-asparaginase / beta-aspartyl-peptidase: E5843_11890.
- Sulfate <=> Adenylyl sulfate. ATP + Sulfate <=> Diphosphate + Adenylyl sulfate (R00529, EC 2.7.7.4). Catalysed by bifunctional enzyme CysN/CysC: cysC (E5843_04680); sulfate adenylyltransferase subunit 2: cysD (E5843_04675).
- L-Asparagine <=> L-Aspartate. ATP + L-Aspartate + L-Glutamine + H2O <=> AMP + Diphosphate + L-Asparagine + L-Glutamate (R00578, EC 6.3.5.4). Catalysed by asparagine synthase (glutamine-hydrolysing): E5843_06240.
- N-Acetylornithine <=> L-Ornithine. N-Acetylornithine + H2O <=> Acetate + L-Ornithine (R00669, EC 3.5.1.16). Catalysed by acetylornithine deacetylase: E5843_08615.
- Ethanol <=> Acetaldehyde. Ethanol + NADP+ <=> Acetaldehyde + NADPH + H+ (R00746, EC 1.1.1.2). Catalysed by alcohol dehydrogenase (NADP+): E5843_12770.
- Ethanol <=> Acetaldehyde. Ethanol + NAD+ <=> Acetaldehyde + NADH + H+ (R00754, EC 1.1.1.1). Catalysed by S-(hydroxymethyl)glutathione dehydrogenase / alcohol dehydrogenase: E5843_01650.
- 5-Phosphoribosylamine <=> 5-Phospho-alpha-D-ribose 1-diphosphate. 5-Phosphoribosylamine + Diphosphate + L-Glutamate <=> L-Glutamine + 5-Phospho-alpha-D-ribose 1-diphosphate + H2O (R01072, EC 2.4.2.14). Catalysed by amidophosphoribosyltransferase: purF (E5843_11170).
- L-Leucine <=> 4-Methyl-2-oxopentanoate. L-Leucine + H2O + NAD+ <=> 4-Methyl-2-oxopentanoate + Ammonia + NADH + H+ (R01088, EC 1.4.1.9). Catalysed by leucine dehydrogenase: E5843_06645.
- L-Leucine <=> 4-Methyl-2-oxopentanoate. L-Leucine + 2-Oxoglutarate <=> 4-Methyl-2-oxopentanoate + L-Glutamate (R01090, EC 2.6.1.42). Catalysed by branched-chain amino acid aminotransferase: E5843_03645.
- Butanoyl-CoA <=> Crotonoyl-CoA. Butanoyl-CoA + NAD+ <=> Crotonoyl-CoA + NADH + H+ (R01171, EC 1.3.1.44). Catalysed by enoyl-[acyl-carrier protein] reductase / trans-2-enoyl-CoA reductase (NAD+): E5843_06245.
- beta-D-Glucose <=> beta-D-Glucose 6-phosphate. ATP + beta-D-Glucose <=> ADP + beta-D-Glucose 6-phosphate (R01600, EC 2.7.1.2). Catalysed by glucokinase: glk.
- alpha-D-Glucose <=> alpha-D-Glucose 6-phosphate. ATP + alpha-D-Glucose <=> ADP + alpha-D-Glucose 6-phosphate (R01786, EC 2.7.1.2). Catalysed by glucokinase: glk.
- (S)-3-Hydroxybutanoyl-CoA <=> Acetoacetyl-CoA. (S)-3-Hydroxybutanoyl-CoA + NAD+ <=> Acetoacetyl-CoA + NADH + H+ (R01975, EC 1.1.1.35). Catalysed by 3-hydroxyacyl-CoA dehydrogenase / enoyl-CoA hydratase / 3-hydroxybutyryl-CoA epimerase: E5843_10365.
- N-Acetylornithine <=> N-Acetyl-L-glutamate 5-semialdehyde. N-Acetylornithine + 2-Oxoglutarate <=> N-Acetyl-L-glutamate 5-semialdehyde + L-Glutamate (R02283, EC 2.6.1.11). Catalysed by acetylornithine/N-succinyldiaminopimelate aminotransferase: E5843_03855.
- Prunasin <=> Mandelonitrile. Prunasin + H2O <=> Mandelonitrile + D-Glucose (R02558, EC 3.2.1.21). Catalysed by beta-glucosidase: E5843_01880.
- Prunasin <=> Amygdalin. Prunasin + D-Glucose <=> Amygdalin + H2O (R02985, EC 3.2.1.21). Catalysed by beta-glucosidase: E5843_01880.
- (S)-3-Hydroxybutanoyl-CoA <=> Crotonoyl-CoA. (S)-3-Hydroxybutanoyl-CoA <=> Crotonoyl-CoA + H2O (R03026, EC 4.2.1.150, 4.2.1.17). Catalysed by short-chain-enoyl-CoA hydratase: E5843_09995; 3-hydroxyacyl-CoA dehydrogenase / enoyl-CoA hydratase / 3-hydroxybutyryl-CoA epimerase: E5843_10365.
- Links (S)-2-Methylbutanoyl-CoA and CoA. (S)-2-Methylbutanoyl-CoA + Enzyme N6-(dihydrolipoyl)lysine <=> CoA + [Dihydrolipoyllysine-residue (2-methylpropanoyl)transferase] S-(2-methylbutanoyl)dihydrolipoyllysine (R03174, EC 2.3.1.168). Catalysed by 2-oxoisovalerate dehydrogenase E2 component (dihydrolipoyl transacylase): E5843_03205.
- 5-Phosphoribosylamine <=> 5'-Phosphoribosylglycinamide. ATP + 5-Phosphoribosylamine + Glycine <=> ADP + Orthophosphate + 5'-Phosphoribosylglycinamide (R04144, EC 6.3.4.13). Catalysed by phosphoribosylamine---glycine ligase: purD (E5843_03095).
- 5'-Phosphoribosylglycinamide <=> 5'-Phosphoribosyl-N-formylglycinamide. 10-Formyltetrahydrofolate + 5'-Phosphoribosylglycinamide <=> Tetrahydrofolate + 5'-Phosphoribosyl-N-formylglycinamide (R04325, EC 2.1.2.2). Catalysed by phosphoribosylglycinamide formyltransferase 1: E5843_04640.
- 5'-Phosphoribosyl-N-formylglycinamide <=> 2-(Formamido)-N1-(5'-phosphoribosyl)acetamidine. ATP + 5'-Phosphoribosyl-N-formylglycinamide + L-Glutamine + H2O <=> ADP + Orthophosphate + 2-(Formamido)-N1-(5'-phosphoribosyl)acetamidine + L-Glutamate (R04463, EC 6.3.5.3). Catalysed by phosphoribosylformylglycinamidine synthase: purL (E5843_02480).
- 2-(Formamido)-N1-(5'-phosphoribosyl)acetamidine <=> Aminoimidazole ribotide. ATP + 2-(Formamido)-N1-(5'-phosphoribosyl)acetamidine <=> ADP + Orthophosphate + Aminoimidazole ribotide (R04208, EC 6.3.3.1). Catalysed by phosphoribosylformylglycinamidine cyclo-ligase: purM (E5843_04645).
- Aminoimidazole ribotide <=> 5-Carboxyamino-1-(5-phospho-D-ribosyl)imidazole. ATP + Aminoimidazole ribotide + HCO3- <=> ADP + Orthophosphate + 5-Carboxyamino-1-(5-phospho-D-ribosyl)imidazole (R07404, EC 6.3.4.18). Catalysed by 5-(carboxyamino)imidazole ribonucleotide synthase: E5843_10910.
- 5-Carboxyamino-1-(5-phospho-D-ribosyl)imidazole <=> 1-(5-Phospho-D-ribosyl)-5-amino-4-imidazolecarboxylate (R07405, EC 5.4.99.18). Catalysed by 5-(carboxyamino)imidazole ribonucleotide mutase: purE (E5843_10915).
- 1-(5-Phospho-D-ribosyl)-5-amino-4-imidazolecarboxylate <=> 1-(5'-Phosphoribosyl)-5-amino-4-(N-succinocarboxamide)-imidazole. ATP + 1-(5-Phospho-D-ribosyl)-5-amino-4-imidazolecarboxylate + L-Aspartate <=> ADP + Orthophosphate + 1-(5'-Phosphoribosyl)-5-amino-4-(N-succinocarboxamide)-imidazole (R04591, EC 6.3.2.6). Catalysed by phosphoribosylaminoimidazole-succinocarboxamide synthase: E5843_03315.
- 1-(5'-Phosphoribosyl)-5-amino-4-(N-succinocarboxamide)-imidazole <=> 1-(5'-Phosphoribosyl)-5-amino-4-imidazolecarboxamide. 1-(5'-Phosphoribosyl)-5-amino-4-(N-succinocarboxamide)-imidazole <=> Fumarate + 1-(5'-Phosphoribosyl)-5-amino-4-imidazolecarboxamide (R04559, EC 4.3.2.2). Catalysed by adenylosuccinate lyase: purB (E5843_08390).
- 1-(5'-Phosphoribosyl)-5-amino-4-imidazolecarboxamide <=> 1-(5'-Phosphoribosyl)-5-formamido-4-imidazolecarboxamide. 10-Formyltetrahydrofolate + 1-(5'-Phosphoribosyl)-5-amino-4-imidazolecarboxamide <=> Tetrahydrofolate + 1-(5'-Phosphoribosyl)-5-formamido-4-imidazolecarboxamide (R04560, EC 2.1.2.3). Catalysed by phosphoribosylaminoimidazolecarboxamide formyltransferase / IMP cyclohydrolase: purH.
- (2S,3S)-3-Hydroxy-2-methylbutanoyl-CoA <=> 2-Methylacetoacetyl-CoA. (2S,3S)-3-Hydroxy-2-methylbutanoyl-CoA + NAD+ <=> 2-Methylacetoacetyl-CoA + NADH + H+ (R04203, EC 1.1.1.35). Catalysed by 3-hydroxyacyl-CoA dehydrogenase / enoyl-CoA hydratase / 3-hydroxybutyryl-CoA epimerase: E5843_10365.
- (2S,3S)-3-Hydroxy-2-methylbutanoyl-CoA <=> 2-Methylbut-2-enoyl-CoA. (2S,3S)-3-Hydroxy-2-methylbutanoyl-CoA <=> 2-Methylbut-2-enoyl-CoA + H2O (R04204, EC 4.2.1.17). Catalysed by 3-hydroxyacyl-CoA dehydrogenase / enoyl-CoA hydratase / 3-hydroxybutyryl-CoA epimerase: E5843_10365.
- 2-Octaprenyl-6-methoxy-1,4-benzoquinone <=> 2-Octaprenyl-3-methyl-6-methoxy-1,4-benzoquinone. 2-Octaprenyl-6-methoxy-1,4-benzoquinone + S-Adenosyl-L-methionine <=> 2-Octaprenyl-3-methyl-6-methoxy-1,4-benzoquinone + S-Adenosyl-L-homocysteine (R04990). Catalysed by demethylmenaquinone methyltransferase / 2-methoxy-6-polyprenyl-1,4-benzoquinol methylase: ubiE.
- 2-Octaprenyl-3-methyl-5-hydroxy-6-methoxy-1,4-benzoquinone <=> Ubiquinone-8. 2-Octaprenyl-3-methyl-5-hydroxy-6-methoxy-1,4-benzoquinone + S-Adenosyl-L-methionine <=> Ubiquinone-8 + S-Adenosyl-L-homocysteine (R05614, EC 2.1.1.64). Catalysed by 2-polyprenyl-6-hydroxyphenyl methylase / 3-demethylubiquinone-9 3-methyltransferase: ubiG.
- UDP-glucose <=> D-Glucose 1-phosphate. UTP + D-Glucose 1-phosphate <=> Diphosphate + UDP-glucose (R00289, EC 2.7.7.9). Catalysed by UTP--glucose-1-phosphate uridylyltransferase: galU (E5843_07420).
- UDP-glucose <=> alpha,alpha'-Trehalose 6-phosphate. UDP-glucose + alpha-D-Glucose 6-phosphate <=> UDP + alpha,alpha'-Trehalose 6-phosphate (R02737, EC 2.4.1.15). Catalysed by trehalose 6-phosphate synthase: otsA (E5843_12355).
- alpha,alpha'-Trehalose 6-phosphate <=> alpha,alpha-Trehalose. alpha,alpha'-Trehalose 6-phosphate + H2O <=> alpha,alpha-Trehalose + Orthophosphate (R02778, EC 3.1.3.12). Catalysed by trehalose 6-phosphate phosphatase: otsB (E5843_12345).
- (S)-3-Methyl-2-oxopentanoic acid + Enzyme N6-(lipoyl)lysine <=> [Dihydrolipoyllysine-residue (2-methylpropanoyl)transferase] S-(2-methylbutanoyl)dihydrolipoyllysine + CO2 (R04225, EC 1.2.4.4). Catalysed by 2-oxoisovalerate dehydrogenase E1 component subunit alpha: pdhA (E5843_03215); 2-oxoisovalerate dehydrogenase E1 component subunit beta: E5843_03210; 2-oxoisovalerate dehydrogenase E1 component: E5843_10205.
- Enzyme N6-(dihydrolipoyl)lysine + NAD+ <=> Enzyme N6-(lipoyl)lysine + NADH + H+ (R07618, EC 1.8.1.4). Catalysed by dihydrolipoyl dehydrogenase: lpdA.

Other genes on the map
- E5843_07375: carbon-nitrogen hydrolase [K12251; EC 3.5.1.53]

Name of this pathway: Biosynthesis of secondary metabolites - Luteimonas yindakuii
KEGG pathway lus01110

Modules complete in this genome
- Shikimate pathway, phosphoenolpyruvate + erythrose-4P => chorismate (M00022)
- Tryptophan biosynthesis, chorismate => tryptophan (M00023)
- Riboflavin biosynthesis, plants and bacteria, GTP => riboflavin/FMN/FAD (M00125)
- Histidine biosynthesis, PRPP => histidine (M00026)
- Pantothenate biosynthesis, valine/L-aspartate => pantothenate (M00119)
- Heme biosynthesis, plants and bacteria, glutamate => heme (M00121)
- dTDP-L-Rha biosynthesis, Glc-1P => dTDP-L-Rha (M00793)

Related pathways
- Glycolysis / Gluconeogenesis; Citrate cycle (TCA cycle); Pentose phosphate pathway; Ubiquinone and other terpenoid-quinone biosynthesis; Arginine biosynthesis; Purine metabolism; Alanine, aspartate and glutamate metabolism; Glycine, serine and threonine metabolism; Monobactam biosynthesis; Cysteine and methionine metabolism; Valine, leucine and isoleucine degradation; Valine, leucine and isoleucine biosynthesis; Lysine biosynthesis; Histidine metabolism; Tryptophan metabolism; Phenylalanine, tyrosine and tryptophan biosynthesis; Novobiocin biosynthesis; Cyanoamino acid metabolism; Starch and sucrose metabolism; Streptomycin biosynthesis; Polyketide sugar unit biosynthesis; Acarbose and validamycin biosynthesis; Glycerophospholipid metabolism; alpha-Linolenic acid metabolism; Glyoxylate and dicarboxylate metabolism; Butanoate metabolism; Riboflavin metabolism; Pantothenate and CoA biosynthesis; Porphyrin metabolism; Terpenoid backbone biosynthesis; Biosynthesis of various plant secondary metabolites; Biosynthesis of siderophore group nonribosomal peptides
